Polyprenyl Metabolism in Mycobacterium houstonense type strain ATCC 49403
Subsystem of EMBL GEMs Mycobacterium houstonense type strain ATCC 49403, a genome-scale metabolic model of Mycobacterium houstonense type strain ATCC 49403. It holds 4 reactions and 1 gene.
The model file names no subsystems; reactions are grouped by the subsystem or pathway that their identifiers have in BiGG, VMH, KEGG or MetaCyc, so a group may be only a fragment of its pathway.

1. DCPDPS
   Farnesyl diphosphate + 7 Isopentenyl diphosphate → 7 Diphosphate + (E,E,E,E,E,E,E,Z,Z) Decaprenyl diphosphate  (cytosol)

2. UDPDPS2
   Isopentenyl diphosphate + (E,E,E,E,E,E,E,Z,Z) Decaprenyl diphosphate → Diphosphate + Undecaprenyl diphosphate  (cytosol)
   Genes: WP_066898231.1

3. Decaprenyl synthase, EC 2.5.1.91
   Farnesyl diphosphate + 7 Isopentenyl diphosphate → 7 Diphosphate + All trans Decaprenyl diphosphate  (cytosol)

4. Undecaprenyl-diphosphate synthase
   Isopentenyl diphosphate + All trans Decaprenyl diphosphate → Diphosphate + Undecaprenyl diphosphate  (cytosol)
   Genes: WP_066898231.1